A KEGG organism pathway
Organism: Corynebacterium pseudotuberculosis 258 (Prokaryotes > Bacteria > Actinomycetota > Corynebacterium)
Derived from the reference map by orthology, which does not show that the pathway is active here.

[Reaction sequence 1]
1) D-Galactose <=> alpha-D-Galactose (R10619, EC 5.1.3.3). Catalysed by aldose 1-epimerase: CP258_04205.
2) alpha-D-Galactose => alpha-D-Galactose 1-phosphate. ATP + alpha-D-Galactose <=> ADP + alpha-D-Galactose 1-phosphate (R01092, EC 2.7.1.6). Catalysed by galactokinase: galK (CP258_04225), CP258_07600.
3) alpha-D-Galactose 1-phosphate + UDP-glucose <=> UDP-alpha-D-galactose + D-Glucose 1-phosphate. UDP-glucose + alpha-D-Galactose 1-phosphate <=> D-Glucose 1-phosphate + UDP-alpha-D-galactose (R00955, EC 2.7.7.12). Catalysed by UDPglucose--hexose-1-phosphate uridylyltransferase: galT (CP258_04220).
4) UDP-alpha-D-galactose <=> UDP-glucose. UDP-glucose <=> UDP-alpha-D-galactose (R00291, EC 5.1.3.2). Catalysed by UDP-glucose 4-epimerase: galE (CP258_06325).

[Further reactions]
UDP-alpha-D-galactose <=> UDP-alpha-D-galactofuranose (R00505, EC 5.4.99.9). Catalysed by UDP-galactopyranose mutase: glf (CP258_10170).
D-Tagatose 6-phosphate <=> D-Tagatose 1,6-bisphosphate. D-Tagatose 6-phosphate + ATP <=> D-Tagatose 1,6-bisphosphate + ADP (R03236, EC 2.7.1.11). Catalysed by ATP-dependent phosphofructokinase / diphosphate-dependent phosphofructokinase: CP258_04575.
alpha-D-Glucose <=> alpha-D-Glucose 6-phosphate. ATP + alpha-D-Glucose <=> ADP + alpha-D-Glucose 6-phosphate (R01786, EC 2.7.1.2). Catalysed by glucokinase: CP258_07320, CP258_10635.
Sucrose => D-Glucose + D-Fructose. Sucrose + H2O <=> D-Fructose + D-Glucose (R00801, EC 3.2.1.26). Catalysed by beta-fructofuranosidase: CP258_04105.
Raffinose => Melibiose. Raffinose + H2O <=> Melibiose + D-Fructose (R02410, EC 3.2.1.26). Catalysed by beta-fructofuranosidase: CP258_04105.
Stachyose => D-Gal alpha 1->6D-Gal alpha 1->6D-Glucose. Stachyose + H2O <=> D-Gal alpha 1->6D-Gal alpha 1->6D-Glucose + D-Fructose (R03635, EC 3.2.1.26). Catalysed by beta-fructofuranosidase: CP258_04105.
D-Glucose 1-phosphate <=> UDP-glucose. UTP + D-Glucose 1-phosphate <=> Diphosphate + UDP-glucose (R00289, EC 2.7.7.9). Catalysed by UTP--glucose-1-phosphate uridylyltransferase: CP258_03495.
D-Glucose 1-phosphate <=> alpha-D-Glucose 6-phosphate (R00959, EC 5.4.2.2). Catalysed by phosphoglucomutase: CP258_08730.

Name of this pathway: Galactose metabolism - Corynebacterium pseudotuberculosis 258
KEGG pathway coe00052
Class: Metabolism > Carbohydrate metabolism

[Modules complete in this genome]
Galactose degradation, Leloir pathway, galactose => alpha-D-glucose-1P (M00632)
UDP-Gal biosynthesis, Gal => UDP-Gal (M00554)
UDP-Galf biosynthesis, UDP-Glc => UDP-Galf (M01004)
